One carbon pool by folate in Eggerthella lenta DSM 2243
Subsystem of . (ModelSEED/MicrobiomeNotebooks), a genome-scale metabolic model of Eggerthella lenta DSM 2243. It holds 9 reactions and 6 genes.
The model file names no subsystems; reactions are grouped by the subsystem or pathway that their identifiers have in BiGG, VMH, KEGG or MetaCyc, so a group may be only a fragment of its pathway.

reaction | equation | compartment | EC | gene rule | PMID
5,10-methylenetetrahydrofolate:NADP+ oxidoreductase | NADP + 5-10-Methylenetetrahydrofolate <-> NADPH + 5-10-Methenyltetrahydrofolate | cytosol | 1.5.1.5 | LPHMCO_14565 | -
5,10-Methenyltetrahydrofolate 5-hydrolase(decyclizing) | H2O + 5-10-Methenyltetrahydrofolate <-> H+ + 10-Formyltetrahydrofolate | cytosol | 3.5.4.9 | LPHMCO_14565 | -
5-Formiminotetrahydrofolate ammonia-lyase (cyclizing) | NH3 + 5-10-Methenyltetrahydrofolate -> 2 H+ + 5-Formiminotetrahydrofolate | cytosol | 4.3.1.4 | LPHMCO_14570 | -
rxn03005 | 2 H+ + Tetrahydrofolate + N-Formyl-GAR <-> H2O + 5-10-Methenyltetrahydrofolate + GAR | cytosol | 2.1.2.2 | LPHMCO_03700 | -
S-Aminomethyldihydrolipoylprotein:(6S)-tetrahydrofolate aminomethyltransferase (ammonia-forming) | H2O + 5-10-Methenyltetrahydrofolate <-> H+ + 5-Formyltetrahydrofolate | cytosol | 2.1.2.10 | LPHMCO_05250 | -
5-Formyltetrahydrofolate cyclo-ligase (ADP-forming) | ATP + 5-Formyltetrahydrofolate -> ADP + Phosphate + 5-10-Methenyltetrahydrofolate | cytosol | 6.3.3.2 | LPHMCO_00395 | -
Dihydrofolate:NADP+ oxidoreductase | Folate + NADPH + H+ -> NADP + Dihydrofolate | cytosol | 1.5.1.3 | - | -
5,6,7,8-Tetrahydrofolate:NADP+ oxidoreductase | NADPH + H+ + Dihydrofolate -> NADP + Tetrahydrofolate | cytosol | 1.5.1.3 | - | -
Formate:tetrahydrofolate ligase (ADP-forming) | ATP + Formate + Tetrahydrofolate -> ADP + Phosphate + 10-Formyltetrahydrofolate | cytosol | 6.3.4.3 | LPHMCO_14580 | -